sporopollenin precursors biosynthesis in Phycisphaera mikurensis
Subsystem of Phycisphaera-mikurensis (paromita98/RECONSTRUCTION-OF-GENOME-SCALE-METABOLIC-MODEL), a genome-scale metabolic model of Phycisphaera mikurensis. It holds 47 reactions.

reaction | equation | compartment | EC | gene rule | PMID
Butanoate:CoA ligase (AMP-forming) | ATP + CoA + Butyrate => H+ + AMP + PPi + Butyryl-CoA | cytosol | 6.2.1.3 | - | -
FACOAL140(ISO) | ATP + CoA + fa1 => AMP + PPi + fa1coa | cytosol | 6.2.1.3 | - | -
FACOAL150(anteiso) | ATP + CoA + fa4 => AMP + PPi + fa4coa | cytosol | 6.2.1.3 | - | -
FACOAL150(ISO) | ATP + CoA + fa3 => AMP + PPi + fa3coa | cytosol | 6.2.1.3 | - | -
FACOAL160(ISO) | ATP + CoA + fa6 => AMP + PPi + fa6coa | cytosol | 6.2.1.3 | - | -
FACOAL170(anteiso) | ATP + CoA + fa12 => AMP + PPi + fa12coa | cytosol | 6.2.1.3 | - | -
FACOAL170(ISO) | ATP + CoA + fa11 => AMP + PPi + fa11coa | cytosol | 6.2.1.3 | - | -
fatty-acid-CoA ligase (decanoate transport via vectoral Co-A coupling) | ATP [cytosol] + CoA [cytosol] + H+ [extracellular space] + Decanoate [extracellular space] => 2 H+ [cytosol] + AMP [cytosol] + PPi [cytosol] + Decanoyl-CoA [cytosol] | several | 6.2.1.3 | - | -
decanoyl-CoA hydrolase | H2O + Decanoyl-CoA => H+ + CoA + Decanoate | cytosol | 3.1.2.2 | - | -
fatty-acid--CoA ligase (decanoate), peroxisomal | ATP + CoA + Decanoate => H+ + AMP + PPi + Decanoyl-CoA | cytosol | 6.2.1.3 | - | -
fatty-acid-CoA ligase (dodecanoate transport via vectoral Co-A coupling) | ATP [cytosol] + CoA [cytosol] + H+ [extracellular space] + ddca [extracellular space] => 2 H+ [cytosol] + AMP [cytosol] + PPi [cytosol] + Lauroyl-CoA [cytosol] | several | 6.2.1.3 | - | -
lauroyl-CoA hydrolase | H2O + Lauroyl-CoA => H+ + CoA + ddca | cytosol | 3.1.2.2 | - | -
acyl-coenzyme A ligase | ATP + CoA + ddca => H+ + AMP + PPi + Lauroyl-CoA | cytosol | 6.2.1.3 | - | -
fatty-acid-CoA ligase (tetradecanoate transport via vectoral Co-A coupling) | ATP [cytosol] + CoA [cytosol] + H+ [extracellular space] + Myristic acid [extracellular space] => 2 H+ [cytosol] + AMP [cytosol] + PPi [cytosol] + Myristoyl-CoA [cytosol] | several | 6.2.1.3 | - | -
myristoyl-CoA hydrolase | H2O + Myristoyl-CoA => H+ + CoA + Myristic acid | cytosol | 3.1.2.2 | - | -
acyl-coenzyme A ligase | ATP + CoA + Myristic acid => H+ + AMP + PPi + Myristoyl-CoA | cytosol | 6.2.1.3 | - | -
fatty-acid-CoA ligase (tetradecenoate transport via vectoral Co-A coupling) | ATP [cytosol] + CoA [cytosol] + H+ [extracellular space] + tetradecenoate [extracellular space] => H+ [cytosol] + AMP [cytosol] + PPi [cytosol] + Tetradecenoyl-CoA [cytosol] | several | 6.2.1.3 | - | -
fatty-acid-CoA ligase (hexadecanoate transport via vectoral Co-A coupling) | ATP [cytosol] + CoA [cytosol] + H+ [extracellular space] + Palmitate [extracellular space] => 2 H+ [cytosol] + AMP [cytosol] + PPi [cytosol] + Palmitoyl-CoA [cytosol] | several | 6.2.1.3 | - | -
Palmitoyl-CoA hydrolase | H2O + Palmitoyl-CoA => H+ + CoA + Palmitate | cytosol | 3.1.2.2 | - | -
Palmitate:CoA ligase (AMP-forming) | ATP + CoA + Palmitate => H+ + AMP + PPi + Palmitoyl-CoA | cytosol | 6.2.1.3 | - | -
fatty-acid-CoA ligase (hexadecenoate transport via vectoral Co-A coupling) | ATP [cytosol] + CoA [cytosol] + H+ [extracellular space] + hexadecenoate [extracellular space] => H+ [cytosol] + AMP [cytosol] + PPi [cytosol] + Hexadecenoyl-CoA [cytosol] | several | 6.2.1.3 | - | -
fatty-acid-CoA ligase (octadecanoate transport via vectoral Co-A coupling) | ATP [cytosol] + CoA [cytosol] + H+ [extracellular space] + ocdca [extracellular space] => 2 H+ [cytosol] + AMP [cytosol] + PPi [cytosol] + strcoa [cytosol] | several | 6.2.1.3 | - | -
Stearoyl-CoA hydrolase | H2O + strcoa => H+ + CoA + ocdca | cytosol | 3.1.2.2 | - | -
acyl-coenzyme A ligase | ATP + CoA + ocdca => H+ + AMP + PPi + strcoa | cytosol | 6.2.1.3 | - | -
fatty-acid-CoA ligase (octadecenoate transport via vectoral Co-A coupling) | ATP [cytosol] + CoA [cytosol] + H+ [extracellular space] + octadecenoate [extracellular space] => H+ [cytosol] + AMP [cytosol] + PPi [cytosol] + Octadecenoyl-CoA [cytosol] | several | 6.2.1.3 | - | -
fatty-acid-CoA ligase (hexanoate transport via vectoral Co-A coupling) | ATP [cytosol] + CoA [cytosol] + H+ [extracellular space] + Hexanoate [extracellular space] => 2 H+ [cytosol] + AMP [cytosol] + PPi [cytosol] + Hexanoyl-CoA [cytosol] | several | 6.2.1.3 | - | -
fatty-acid-CoA ligase (octanoate transport via vectoral Co-A coupling) | ATP [cytosol] + CoA [cytosol] + H+ [extracellular space] + octanoate [extracellular space] => 2 H+ [cytosol] + AMP [cytosol] + PPi [cytosol] + Octanoyl-CoA [cytosol] | several | 6.2.1.3 | - | -
octanoyl-CoA ligase | ATP + CoA + octanoate => H+ + AMP + PPi + Octanoyl-CoA | cytosol | 6.2.1.3 | - | -
fatty-acid--CoA ligase (octadecynoate) | ATP + CoA + octadecynoate => AMP + PPi + Octadecynoyl-CoA | cytosol | 6.2.1.3 | - | -
fatty-acid--CoA ligase (Iso-C16:1) | ATP + CoA + Fatty acid (Iso-C16:1) <=> H+ + AMP + PPi + Iso-C16:1 CoA | cytosol | 6.2.1.3 | - | -
fatty-acid--CoA ligase (anteiso-C17:1) | ATP + CoA + Fatty acid (Anteiso-C17:1) <=> H+ + AMP + PPi + Anteiso-C17:1 CoA | cytosol | 6.2.1.3 | - | -
fatty-acid--CoA ligase (Iso-C17:1) | ATP + CoA + Fatty acid (Iso-C17:1) <=> H+ + AMP + PPi + Iso-C17:1 CoA | cytosol | 6.2.1.3 | - | -
fatty-acid--CoA ligase (Iso-C14:0) | ATP + CoA + fa1 => AMP + PPi + Iso-C14:0 CoA | cytosol | 6.2.1.3 | - | -
fatty-acid--CoA ligase (anteiso-C15:0) | ATP + CoA + fa4 => AMP + PPi + Anteiso-C15:0 CoA | cytosol | 6.2.1.3 | - | -
fatty-acid--CoA ligase (Iso-C15:0) | ATP + CoA + fa3 => AMP + PPi + Iso-C15:0 CoA | cytosol | 6.2.1.3 | - | -
fatty-acid--CoA ligase (Iso-C16:0) | ATP + CoA + fa6 => AMP + PPi + Iso-C16:0 CoA | cytosol | 6.2.1.3 | - | -
fatty-acid--CoA ligase (Iso-C17:0) | ATP + CoA + fa11 => AMP + PPi + Iso-C17:0 CoA | cytosol | 6.2.1.3 | - | -
Icosanoyl-CoA hydrolase | H2O + Icosanoyl-CoA => 2 H+ + CoA + Arachidic acid | cytosol | 3.1.2.2 | - | -
Oleoyl-CoA hydrolase | H2O + Oleoyl-CoA => H+ + CoA + Oleate | cytosol | 3.1.2.2 | - | -
acyl coa transferase (c18:1(c9)) | ATP + CoA + Oleate => H+ + AMP + PPi + cis-octadec-9-enoyl-coa | cytosol | 6.2.1.3 | - | -
Linoleoyl-CoA hydrolase | H2O + Linoleoyl-CoA => 2 H+ + CoA + Linoleate | cytosol | 3.1.2.2 | - | -
rxn11713 | H2O + alpha-Linolenoyl-CoA => 2 H+ + CoA + Linolenate | cytosol | 3.1.2.2 | - | -
rxn11714 | H2O + (5Z,8Z,11Z,14Z,17Z)-Icosapentaenoyl-CoA => 2 H+ + CoA + Eicosapentaenoic acid | cytosol | 3.1.2.2 | - | -
rxn11715 | H2O + (4Z,7Z,10Z,13Z,16Z,19Z)-Docosahexaenoyl-CoA => 2 H+ + CoA + Docosahexaenoic acid | cytosol | 3.1.2.2 | - | -
rxn11716 | H2O + gamma-Linolenoyl-CoA => 2 H+ + CoA + Gamolenic acid | cytosol | 3.1.2.2 | - | -
rxn11717 | H2O + 8,11,14-Icosatrienoyl-CoA => 2 H+ + CoA + 8,11,14-Icosatrienoate | cytosol | 3.1.2.2 | - | -
rxn11718 | H2O + Arachidonyl-CoA => 2 H+ + CoA + Arachidonate | cytosol | 3.1.2.2 | - | -